Paracoccus_MinimalMedia_exchanges (Riemer1818/cattlelyst_models_2021), a genome-scale metabolic model of Paracoccus denitrificans: subsystems with one or two reactions
The model file names no subsystems; reactions are grouped by the subsystem or pathway that their identifiers have in BiGG, VMH, KEGG or MetaCyc, so a group may be only a fragment of its pathway.

1. Isochorismate pyruvate-hydrolase, EC 3.3.2.1
   H2O + Isochorismate -> Pyruvate + 2,3-Dihydroxy-2,3-dihydrobenzoate  (cytosol_0)
   Genes: fig|266.10.peg.5202
Subsystem: Biosynthesis of siderophore group nonribosomal peptides

1. cyclohexane 1 2 dione acylhydrolase decyclizing, EC 3.7.1.11
   H+ + 6-Oxohexanoate <-> H2O + Cyclohexan-1,2-dione  (cytosol_0)
   Genes: fig|266.10.peg.3960
2. Cyclohexylamine:oxygen oxidoreductase (deaminating), EC 1.4.3.12
   H2O + O2 + Cyclohexanamine <-> NH3 + H2O2 + Cyclohexanone  (cytosol_0)
   Genes: fig|266.10.peg.3587
Subsystem: Caprolactam degradation

1. Guanosine aminohydrolase, EC 3.5.4.15
   H2O + H+ + Guanosine <-> NH3 + Xanthosine  (cytosol_0)
   Genes: fig|266.10.peg.1904 or fig|266.10.peg.1039
Subsystem: superpathway of purines degradation in plants

1. Spermidine putrescine 4 aminobutyltransferase propane 1 3 diamine forming, EC 2.5.1.44, 2.5.1.45
   Putrescine + Spermidine <-> 1,3-Propanediamine + Homospermidine  (cytosol_0)
   Genes: fig|266.10.peg.678
Subsystem: homospermidine biosynthesis

1. sn glycerol 3 phosphate ubiquinone 8 oxidoreductase, EC 1.1.5.3, 1.1.99.5
   Glycerol-3-phosphate + Ubiquinone-8 -> Glycerone-phosphate + Ubiquinol-8  (cytosol_0)
   Genes: fig|266.10.peg.3547
2. anaerobic glycerol 3 phosphate dehydrogenase, EC 1.1.5.3, 1.1.99.5
   Glycerol-3-phosphate + 2-Demethylmenaquinone 8 -> Glycerone-phosphate + 2-Demethylmenaquinol 8  (cytosol_0)
   Genes: fig|266.10.peg.3547
Subsystem: glycerol-3-phosphate to cytochrome bo oxidase electron transfer

1. diphosphate phosphohydrolase, EC 3.6.1.1
   H2O + PPi -> 2 Phosphate + H+  (cytosol_0)
   Genes: fig|266.10.peg.2867
Subsystem: (aminomethyl)phosphonate degradation

1. 3-fluorocatechol:oxygen 1,2-oxidoreductase, EC 1.13.11.1
   O2 + 3-Fluorocatechol <-> 2 H+ + 2-Fluoro-cis,cis-muconate  (cytosol_0)
   Genes: fig|266.10.peg.366
2. 4-fluorocatechol:oxygen 1,2-oxidoreductase, EC 1.13.11.1
   O2 + 4-Fluorocatechol <-> 2 H+ + 3-Fluoro-cis,cis-muconate  (cytosol_0)
   Genes: fig|266.10.peg.366
Subsystem: Fluorobenzoate degradation

1. Putrescine:putrescine 4-aminobutyltransferase (ammonia-forming), EC 2.5.1.44
   2 Putrescine <-> NH3 + Homospermidine  (cytosol_0)
   Genes: fig|266.10.peg.678
Subsystem: Tropane, piperidine and pyridine alkaloid biosynthesis

1. CTP:ethanolamine-phosphate cytidylyltransferase, EC 2.7.7.14
   CTP + Ciliatine <-> PPi + H+ + CMPciliatine  (cytosol_0)
   Genes: fig|266.10.peg.3894 or fig|266.10.peg.3170
2. 2-Phosphonoacetaldehyde phosphonohydrolase, EC 3.11.1.1
   H2O + Phosphonoacetaldehyde -> Phosphate + H+ + Acetaldehyde  (cytosol_0)
   Genes: fig|266.10.peg.2575
Subsystem: Phosphonate and phosphinate metabolism

1. rxn03872, EC 3.1.2.-, 3.7.1.21
   H2O + 6-Oxo-2-hydroxycyclohexane-1-carboxyl-CoA <-> H+ + 3-Hydroxypimelyl-CoA  (cytosol_0)
   Genes: fig|266.10.peg.2615
Subsystem: anaerobic aromatic compound degradation (Thauera aromatica)

1. N D 1 carboxyethyl beta alanine NAD plus oxidoreductase beta alanine forming, EC 1.5.1.26
   H2O + NAD + beta-Alanopine <-> NADH + Pyruvate + H+ + beta-Alanine  (cytosol_0)
   Genes: fig|266.10.peg.2171
Subsystem: pyruvate fermentation to opines

1. 3S citryl CoA oxaloacetate lyase acetyl CoA forming, EC 4.1.3.34
   (3S)-Citryl-CoA <-> Acetyl-CoA + Oxaloacetate + H+  (cytosol_0)
   Genes: fig|266.10.peg.3590
2. Succinate:(acceptor) oxidoreductase, EC 1.3.99.1
   Fumarate + FADH2 -> FAD + Succinate + H+  (cytosol_0)
   Genes: fig|266.10.peg.5208 or fig|266.10.peg.4109 or fig|266.10.peg.4110 or (unknown gene and fig|266.10.peg.4111 and (fig|266.10.peg.4114 or fig|266.10.peg.5209))
Subsystem: Carbon fixation pathways in prokaryotes

1. malonyl-CoA:4-coumaroyl-CoA malonyltransferase (cyclizing, reducing), EC 1.3.1.-, 2.3.1.170, 2.3.1.74
   NADPH + 4 H+ + 3 Malonyl-CoA + 4-Coumaroyl-CoA <-> H2O + NADP + 4 CoA + 3 CO2 + Isoliquiritigenin  (cytosol_0)
   Genes: fig|266.10.peg.4707 or fig|266.10.peg.3393
Subsystem: Flavonoid biosynthesis

1. L-Citrulline N5-carbamoyldihydrolase, EC 3.5.1.20
   H2O + 2 H+ + Citrulline <-> CO2 + NH3 + Ornithine  (cytosol_0)
   Genes: fig|266.10.peg.866
Subsystem: L-proline biosynthesis II (from arginine)

1. anhydrotetracycline,NADPH:oxygen oxidoreductase (6-hydroxylating), EC 1.14.13.38
   NADPH + O2 + H+ + Anhydrotetracycline <-> H2O + NADP + 12-Dehydrotetracycline  (cytosol_0)
   Genes: fig|266.10.peg.660
Subsystem: Tetracycline biosynthesis

1. Sphingomyelin cholinephosphohydrolase, EC 3.1.4.12
   H2O + Sphingomyelin <-> H+ + Ceramide + Phosphocholine  (cytosol_0)
   Genes: fig|266.10.peg.1537
Subsystem: Sphingolipid metabolism

1. limonene NADPH oxygen oxidoreductase 6 hydroxylating, EC 1.14.13.80, 1.14.14.53
   NADPH + O2 + H+ + (+)-Limonene <-> H2O + NADP + (+)-trans-Carveol  (cytosol_0)
   Genes: fig|266.10.peg.2349
Subsystem: Monoterpenoid biosynthesis

1. sucrose sucrose 1 beta D fructosyltransferase, EC 2.4.1.99
   2 Sucrose <-> D-Glucose + 1F-beta-D-Fructosylsucrose  (cytosol_0)
   Genes: fig|266.10.peg.807
Subsystem: fructan biosynthesis

1. 3beta-Hydroxyandrost-5-en-17-one 3-sulfate sulfohydrolase, EC 3.1.6.2
   H2O + Dehydroepiandrosterone sulfate <-> Sulfate + H+ + DHA  (cytosol_0)
   Genes: fig|266.10.peg.5065
Subsystem: Steroid hormone biosynthesis

1. ATP 3 dephospho CoA 5 triphosphoribosyltransferase, EC 2.4.2.52, 2.7.8.25
   ATP + Dephospho-CoA <-> Adenine + 2'-(5''-triphosphoribosyl)-3'-dephospho-CoA  (cytosol_0)
   Genes: fig|266.10.peg.4995
Subsystem: citrate lyase activation

1. 2,5-Dihydro-5-oxofuran-2-acetate lyase (decyclizing), EC 5.5.1.1
   Muconolactone <-> H+ + cis,cis-Muconate  (cytosol_0)
   Genes: fig|266.10.peg.364
2. 5 oxo 2 5 dihydrofuran 2 acetate delta3 delat2 isomerase, EC 5.3.3.4
   Muconolactone <-> 3-oxoadipate-enol-lactone  (cytosol_0)
   Genes: fig|266.10.peg.365
Subsystem: catechol degradation to beta-ketoadipate

1. rxn03762, EC 2.5.1.66
   L-Arginine + Glyceraldehyde3-phosphate <-> Phosphate + H+ + L-N2-(2-Carboxyethyl)arginine  (cytosol_0)
   Genes: fig|266.10.peg.1382
Subsystem: Clavulanic acid biosynthesis

1. (S)-3-Hydroxybutanoyl-CoA:NADP+ oxidoreductase, EC 1.1.1.157, 1.1.1.36
   NADP + 3-Hydroxybutanoyl-CoA <-> NADPH + 2 H+ + Acetoacetyl-CoA  (cytosol_0)
   Genes: fig|266.10.peg.2329 or fig|266.10.peg.661
Subsystem: acetyl-CoA fermentation to butanoate II

1. rxn07261, EC 2.7.8.1
   CMP + 2 H+ + Plasmenylethanolamine <-> CDPethanolamine + 1-Alkenyl-2-acylglycerol  (cytosol_0)
   Genes: fig|266.10.peg.4133
2. CDPethanolamine 1 alkyl 2 acylglycerol ethanolaminephosphotransferase, EC 2.7.8.1
   CDPethanolamine + 1-Alkyl-2-acylglycerol <-> CMP + 2 H+ + 1-Alkyl-2-acylglycerophosphoethanolamine  (cytosol_0)
   Genes: fig|266.10.peg.4133
Subsystem: Ether lipid metabolism

1. UDP galactose:undecaprenyl-phosphate galactose phosphotransferase, EC 2.7.8.6
   UDP-galactose + Undecaprenylphosphate <-> UMP + alpha-D-Galactosyl-diphosphoundecaprenol  (cytosol_0)
   Genes: fig|266.10.peg.1208 or fig|266.10.peg.796
Subsystem: succinoglycan biosynthesis

1. S Adenosyl L methionine 16 methoxy 2 3 dihydro 3 hydroxytabersonine N methyltransferase, EC 2.1.1.99
   S-Adenosyl-L-methionine + 16-Methoxy-2,3-dihydro-3-hydroxytabersonine <-> S-Adenosyl-homocysteine + H+ + Deacetoxyvindoline  (cytosol_0)
   Genes: fig|266.10.peg.3941
Subsystem: Indole alkaloid biosynthesis

1. ornithine racemase, EC 5.1.1.10, 5.1.1.12, 5.1.1.9
   Ornithine <-> D-Ornithine  (cytosol_0)
   Genes: fig|266.10.peg.2924 or fig|266.10.peg.3712
2. arginine racemase, EC 5.1.1.9
   L-Arginine <-> D-Arginine  (cytosol_0)
   Genes: fig|266.10.peg.2924 or fig|266.10.peg.3712
Subsystem: D-Arginine and D-ornithine metabolism

1. Superoxide:superoxide oxidoreductase, EC 1.15.1.1
   2 H+ + 2 O2- -> O2 + H2O2  (cytosol_0)
   Genes: fig|266.10.peg.182
Subsystem: superoxide radicals degradation

1. GTP 7,8-8,9-dihydrolase, EC 3.5.4.16
   H2O + GTP -> Formate + H+ + 7,8-Dihydroneopterin 3'-triphosphate  (cytosol_0)
   Genes: fig|266.10.peg.2242 or fig|266.10.peg.3677
2. 1,4-dihydroxy-2-naphthoate octaprenyltransferase, EC 2.5.1.74
   Farnesylfarnesylgeraniol + 1-4-Dihydroxy-2-naphthoate -> CO2 + PPi + 2-Demethylmenaquinol 8  (cytosol_0)
   Genes: unknown gene
Subsystem: superpathway of chorismate metabolism

1. Choline sulfate sulfohydrolase, EC 3.1.6.6
   H2O + Choline sulfate -> Sulfate + H+ + Choline  (cytosol_0)
   Genes: fig|266.10.peg.5065
Subsystem: choline-O-sulfate degradation

1. Farnesyl diphosphate Isopentenyl diphosphate farnesyl cistransferase, EC 2.5.1.-
   Isopentenyldiphosphate + Farnesyldiphosphate -> PPi + H+ + trans,trans,cis-Geranylgeranyl diphosphate  (cytosol_0)
   Genes: fig|266.10.peg.2070
Subsystem: rubber biosynthesis

1. dimethylallyl-diphosphate:leachianone-G 2''-dimethylallyltransferase, EC 2.5.1.71
   DMAPP + Leachianone G <-> PPi + H+ + Sophoraflavanone G  (cytosol_0)
   Genes: fig|266.10.peg.2067
Subsystem: sophoraflavanone G biosynthesis

1. S-(hydroxymethyl)glutathione:NADP+ oxidoreductase, EC 1.1.1.284
   NADP + S-(Hydroxymethyl)glutathione <-> NADPH + H+ + S-Formylglutathione  (cytosol_0)
   Genes: fig|266.10.peg.2612
Subsystem: formaldehyde oxidation II (glutathione-dependent)

1. (S)-2,3-Epoxysqualene mutase (cyclizing, lanosterol-forming), EC 5.4.99.7
   Squalene 2,3-oxide <-> Lanosterol  (cytosol_0)
   Genes: fig|266.10.peg.364
Subsystem: Steroid biosynthesis

1. rxn11040, EC 1.1.1.343, 1.1.1.44
   NAD + 6-Phospho-D-gluconate <-> NADH + CO2 + D-Ribulose5-phosphate  (cytosol_0)
   Genes: fig|266.10.peg.5171
Subsystem: heterolactic fermentation

1. CTP:N-methylethanolamine-phosphate cytidylyltransferase, EC 2.7.7.57
   CTP + N-Methylethanolamine phosphate <-> PPi + CDP-N-methylethanolamine  (cytosol_0)
   Genes: fig|266.10.peg.2859
Subsystem: superpathway of phospholipid biosynthesis II (plants)

1. F1 ATPase, EC 3.6.3.14, 7.1.2.2
   ADP [cytosol_0] + Phosphate [cytosol_0] + 4 H+ [extracellular_0] <-> H2O [cytosol_0] + ATP [cytosol_0] + 3 H+ [cytosol_0]
   Genes: fig|266.10.peg.3812 and fig|266.10.peg.3811 and fig|266.10.peg.3808 and unknown genes and fig|266.10.peg.3810 and fig|266.10.peg.3809 and (fig|266.10.peg.3721 or fig|266.10.peg.3807)
Subsystem: ATP biosynthesis

1. 2'-hydroxy-2,3-dihydrodaidzein:NADP+ 2-oxidoreductase, EC 1.3.1.51
   NADP + 2'-Hydroxydihydrodaidzein <-> NADPH + H+ + 2'-Hydroxydaidzein  (cytosol_0)
   Genes: fig|266.10.peg.2345
Subsystem: Isoflavonoid biosynthesis

1. S-adenosyl-L-methionine:uroporphyrinogen-III C-methyltransferase, EC 2.1.1.107
   S-Adenosyl-L-methionine + UroporphyrinogenIII <-> S-Adenosyl-homocysteine + H+ + Precorrin 1  (cytosol_0)
   Genes: fig|266.10.peg.2396 or fig|266.10.peg.2325
2. S-adenosyl-L-methionine:precorrin-1 C-methyltransferase, EC 2.1.1.107
   S-Adenosyl-L-methionine + Precorrin 1 <-> S-Adenosyl-homocysteine + Precorrin 2  (cytosol_0)
   Genes: fig|266.10.peg.2325 or fig|266.10.peg.2396
Subsystem: adenosylcobalamin biosynthesis II (aerobic)

1. Carnitine:NAD+ 3-oxidoreductase, EC 1.1.1.108
   NAD + Carnitine <-> NADH + H+ + 3-Dehydrocarnitine  (cytosol_0)
   Genes: fig|266.10.peg.674
Subsystem: L-carnitine degradation II

1. D-lactate dehydrogenase, EC 1.1.-.-, 1.1.2.4, 1.1.5.-
   D-Lactate + Ubiquinone-8 -> Pyruvate + Ubiquinol-8  (cytosol_0)
   Genes: fig|266.10.peg.3771
Subsystem: superpathway of methylglyoxal degradation

1. acetyl CoA acetoin O acetyltransferase, EC 2.3.1.190
   NAD + CoA + ACTN <-> NADH + Acetyl-CoA + H+ + Acetaldehyde  (cytosol_0)
   Genes: (fig|266.10.peg.5241 or fig|266.10.peg.3353) and fig|266.10.peg.3352 and (fig|266.10.peg.5241 or fig|266.10.peg.3354) and unknown gene
Subsystem: acetoin degradation

1. violaxanthin-neoxanthin isomerase (epoxide-opening), EC 5.3.99.9
   Violaxanthin <-> Neoxanthin  (cytosol_0)
   Genes: fig|266.10.peg.4862
2. violaxanthin neoxanthin isomerase epoxide opening, EC 5.3.99.9
   9'-cis-Neoxanthin <-> 9-cis-Violaxanthin  (cytosol_0)
   Genes: fig|266.10.peg.4862
Subsystem: Carotenoid biosynthesis

1. adenosine 3 5 bisphosphate sulfite oxidized thioredoxin oxidoreductase 3 phosphoadenosine 5 phosphosulfate forming, EC 1.8.4.8
   3-phosphoadenylylsulfate + trdrd -> Adenosine 3-5-bisphosphate + H+ + Sulfite + trdox  (cytosol_0)
   Genes: fig|266.10.peg.4202 and unknown gene
2. hydrogen-sulfide:NADP+ oxidoreductase, EC 1.8.1.2, 1.8.2.2
   3 H2O + 3 NADP + H2S <-> 3 NADPH + 3 H+ + Sulfite  (cytosol_0)
   Genes: unknown gene and fig|266.10.peg.4201
Subsystem: Sulfur metabolism

1. fumarate reductase complex ie FRD involved in anaerobic respiration repressed in aerobic respiration, EC 1.3.5.1, 1.3.99.1
   Succinate + Ubiquinone-8 <-> Fumarate + Ubiquinol-8  (cytosol_0)
   Genes: fig|266.10.peg.4111 or (unknown gene and (fig|266.10.peg.4109 or fig|266.10.peg.5208) and unknown gene and fig|266.10.peg.4110 and unknown genes or ((fig|266.10.peg.5209 or fig|266.10.peg.4114) and fig|266.10.peg.4111)
Subsystem: aerobic respiration I (cytochrome c)

1. propanoyl CoA glyoxylate C propanoyltransferase thioester hydrolysing 2 carboxyethyl forming, EC 2.3.3.11
   CoA + H+ + 2-Hydroxyglutarate <-> H2O + Glyoxalate + Propionyl-CoA  (cytosol_0)
   Genes: fig|266.10.peg.1159 or fig|266.10.peg.4581 or fig|266.10.peg.3959 or fig|266.10.peg.2263
Subsystem: C5-Branched dibasic acid metabolism

1. Trichloroethanol:NAD+ oxidoreductase, EC 1.1.1.1
   NADH + H+ + Chloral hydrate <-> H2O + NAD + Trichloroethanol  (cytosol_0)
   Genes: fig|266.10.peg.158 or fig|266.10.peg.5147 or fig|266.10.peg.3258 or fig|266.10.peg.2967 or fig|266.10.peg.3019
Subsystem: Metabolism of xenobiotics by cytochrome P450

1. CMP N acetylneuraminate alpha N acetylneuraminyl 2 3 beta D galactoside alpha 2 8 N acetylneuraminyltransferase, EC 2.4.99.8
   CMP-N-acetylneuraminate + GM3 <-> CMP + H+ + GD3  (cytosol_0)
   Genes: fig|266.10.peg.1348
Subsystem: Glycosphingolipid biosynthesis - ganglio series

1. trans 2 hexenoyl CoA reductase NAD plus, EC 1.3.1.44
   NADH + H+ + (2E)-Hexenoyl-CoA -> NAD + Hexanoyl-CoA  (cytosol_0)
   Genes: fig|266.10.peg.3749
Subsystem: pyruvate fermentation to hexanol (engineered)

1. 2-Isopentenyl-diphosphate:ATP delta2-isopentenyltransferase, EC 2.5.1.-, 2.5.1.112
   ATP + DMAPP <-> PPi + H+ + Isopentenyl-ATP  (cytosol_0)
   Genes: fig|266.10.peg.1197
2. 2-Isopentenyl-diphosphate:ADP delta2-isopentenyltransferase, EC 2.5.1.-, 2.5.1.112
   ADP + DMAPP <-> PPi + H+ + Isopentenyl-ADP  (cytosol_0)
   Genes: fig|266.10.peg.1197
Subsystem: Zeatin biosynthesis

1. acyl coenzyme A ligase, EC 6.2.1.3
   ATP + CoA + ocdca -> PPi + AMP + H+ + strcoa  (cytosol_0)
   Genes: fig|266.10.peg.4628 or fig|266.10.peg.3240 or fig|266.10.peg.3144 or fig|266.10.peg.4075 or fig|266.10.peg.2644 or fig|266.10.peg.4696 or fig|266.10.peg.4012 or fig|266.10.peg.4579 or fig|266.10.peg.2720
2. acyl coenzyme A ligase, EC 6.2.1.3
   ATP + CoA + Myristic acid -> PPi + AMP + H+ + Myristoyl-CoA  (cytosol_0)
   Genes: fig|266.10.peg.4696 or fig|266.10.peg.4579 or fig|266.10.peg.4012 or fig|266.10.peg.2644 or fig|266.10.peg.2720 or fig|266.10.peg.4628 or fig|266.10.peg.3240 or fig|266.10.peg.4075 or fig|266.10.peg.3144
Subsystem: long-chain fatty acid activation

1. rxn04658, EC 1.2.1.-
   NADPH + H+ + N2-Acetyl-L-aminoadipyl-delta-phosphate -> NADP + Phosphate + N2-Acetyl-L-aminoadipate semialdehyde  (cytosol_0)
   Genes: fig|266.10.peg.2539
Subsystem: L-lysine biosynthesis V

1. isobutyryl CoA dehydrogenase, EC 1.3.8.-
   FADH2 + Methacrylyl-CoA -> FAD + H+ + Isobutyryl-CoA  (cytosol_0)
   Genes: fig|266.10.peg.3638
Subsystem: L-valine degradation I

1. 2E 6E farnesyl diphosphate lyase 3E 6E alpha farnesene forming, EC 4.2.3.46
   Farnesyldiphosphate <-> PPi + H+ + alpha-Farnesene  (cytosol_0)
   Genes: fig|266.10.peg.2205
Subsystem: Sesquiterpenoid and triterpenoid biosynthesis

1. biuret amidohydrolase, EC 3.5.1.84
   H2O + Biuret <-> NH3 + Allophanate  (cytosol_0)
   Genes: fig|266.10.peg.4193 or fig|266.10.peg.4192 or fig|266.10.peg.4191
Subsystem: Atrazine degradation

1. 2 Oxoglutarate dehydrogenase complex, EC 1.2.1.M9, 1.2.4.2, 1.8.1.4
   NAD + CoA + 2-Oxoglutarate <-> NADH + CO2 + Succinyl-CoA  (cytosol_0)
   Genes: fig|266.10.peg.1186 or fig|266.10.peg.1190 or fig|266.10.peg.1187
Subsystem: superpathway of cytosolic glycolysis (plants), pyruvate dehydrogenase and TCA cycle

1. 5 fluorouridine monophosphate diphosphate phospho alpha D ribosyl transferase, EC 2.4.2.10
   PRPP + 5-FU <-> PPi + 5-Fluorouridine monophosphate  (cytosol_0)
   Genes: fig|266.10.peg.2010
2. 5'-deoxy-5-fluorocytidine aminohydrolase, EC 3.5.4.5
   H2O + H+ + 5'-Deoxy-5-fluorocytidine <-> NH3 + Doxifluridine  (cytosol_0)
   Genes: fig|266.10.peg.4615 or fig|266.10.peg.2264 or fig|266.10.peg.3275 or fig|266.10.peg.102
Subsystem: Drug metabolism - other enzymes

1. AMID5, EC 3.5.1.4
   H2O + Acrylamide -> NH3 + Acrylate  (cytosol_0)
   Genes: fig|266.10.peg.3824 or fig|266.10.peg.2293
Subsystem: Styrene degradation

1. dTDP-4-amino-4,6-dideoxy-D-glucose ammonia-lyase(dTDP-3-oxo-4,6-dideoxy-D-glucose-forming), EC 4.3.1.-
   dTDP-4-amino-4,6-dideoxy-D-glucose <-> NH3 + dTDP-3-oxo-4,6-dideoxy-D-glucose  (cytosol_0)
   Genes: fig|266.10.peg.1989 or fig|266.10.peg.3523
Subsystem: Polyketide sugar unit biosynthesis

1. 3-mercaptopyruvate:cyanide sulfurtransferase, EC 2.8.1.2
   HCN + Mercaptopyruvate <-> Pyruvate + H+ + Thiocyanate  (cytosol_0)
   Genes: fig|266.10.peg.3759 or fig|266.10.peg.1807
Subsystem: L-cysteine degradation III

1. D glucose 6 phosphate NADP plus 1 oxidoreductase, EC 1.1.1.363, 1.1.1.49
   NADP + D-glucose-6-phosphate <-> NADPH + H+ + 6-phospho-D-glucono-1-5-lactone  (cytosol_0)
   Genes: fig|266.10.peg.1391
Subsystem: pentose phosphate pathway (oxidative branch) I

1. heptosyltransferase I (LPS core synthesis), EC 2.4.-.-
   kdo2-lipid a + ADP-L-glycero-D-manno-heptose + 3 H+ -> heptosyl-kdo2-lipidA + ADP  (cytosol_0)
   Genes: unknown gene
2. heptosyltransferase II (LPS core synthesis), EC 2.-.-.-
   ADP-L-glycero-D-manno-heptose + heptosyl-kdo2-lipidA -> ADP + heptosyl-heptosyl-kdo2-lipidA  (cytosol_0)
   Genes: unknown gene
Subsystem: Lipid A-core biosynthesis (E. coli K-12)

1. D arabinose 5 phosphate aldose ketose isomerase, EC 5.3.1.13
   D-Ribulose5-phosphate -> D-Arabinose5-phosphate  (cytosol_0)
   Genes: unknown gene
Subsystem: superpathway of (Kdo)2-lipid A biosynthesis

1. thiC (gene name), EC 4.1.99.17
   S-Adenosyl-L-methionine + AIR -> CO + Formate + L-Methionine + H+ + 4-Amino-5-phosphomethyl-2-methylpyrimidine + 5'-Deoxyadenosine  (cytosol_0)
Subsystem: 4-amino-2-methyl-5-diphosphomethylpyrimidine biosynthesis

1. FMNH2:NAD+ oxidoreductase, EC 1.5.1.-, 1.5.1.29, 1.5.1.39
   NADH + FMN + H+ -> H2O + FMNH2  (cytosol_0)
Subsystem: Butirosin and neomycin biosynthesis

1. glycerol transport via diffusion (extracellular to periplasm)
   Glycerol [cytosol_0] <-> Glycerol [extracellular_0]
Subsystem: glycerol degradation I